A KEGG organism pathway
Organism: Enterobacteriaceae endosymbiont of Plateumaris pusilla (Prokaryotes > Bacteria > Enterobacteria > unclassified Enterobacteriaceae)
Derived from the reference map by orthology, which does not show that the pathway is active here.

[Reaction sequence 1]
1) Pyruvate => (S)-2-Acetolactate. (S)-2-Acetolactate + CO2 <=> 2 Pyruvate (R00226, EC 2.2.1.6). Catalysed by acetolactate synthase I/II/III large subunit: GJT83_01020; acetolactate synthase II small subunit: ilvM (GJT83_01015).
2) (S)-2-Acetolactate <=> 3-Hydroxy-3-methyl-2-oxobutanoic acid (R05071, EC 1.1.1.86). Catalysed by ketol-acid reductoisomerase: ilvC (GJT83_01000).
3) 3-Hydroxy-3-methyl-2-oxobutanoic acid => (R)-2,3-Dihydroxy-3-methylbutanoate. (R)-2,3-Dihydroxy-3-methylbutanoate + NADP+ <=> 3-Hydroxy-3-methyl-2-oxobutanoic acid + NADPH + H+ (R04440, EC 1.1.1.86). Catalysed by ketol-acid reductoisomerase: ilvC.
Alternative to steps 2-3: (S)-2-Acetolactate => (R)-2,3-Dihydroxy-3-methylbutanoate. (R)-2,3-Dihydroxy-3-methylbutanoate + NADP+ <=> (S)-2-Acetolactate + NADPH + H+ (R04439, EC 1.1.1.86). Catalysed by ketol-acid reductoisomerase: ilvC.
4) (R)-2,3-Dihydroxy-3-methylbutanoate => 3-Methyl-2-oxobutanoic acid. (R)-2,3-Dihydroxy-3-methylbutanoate <=> 3-Methyl-2-oxobutanoic acid + H2O (R04441, EC 4.2.1.9). Catalysed by dihydroxy-acid dehydratase: ilvD (GJT83_01005).
5) 3-Methyl-2-oxobutanoic acid <=> L-Valine. L-Valine + 2-Oxoglutarate <=> 3-Methyl-2-oxobutanoic acid + L-Glutamate (R01214, EC 2.6.1.42). Catalysed by branched-chain amino acid aminotransferase: GJT83_01010.
6) New starting compound: 2-Oxobutanoate => (S)-2-Aceto-2-hydroxybutanoate. Pyruvate + 2-Oxobutanoate <=> (S)-2-Aceto-2-hydroxybutanoate + CO2 (R08648, EC 2.2.1.6). Catalysed by acetolactate synthase I/II/III large subunit: GJT83_01020; acetolactate synthase II small subunit: ilvM.
7) (S)-2-Aceto-2-hydroxybutanoate <=> (R)-3-Hydroxy-3-methyl-2-oxopentanoate (R05069, EC 1.1.1.86). Catalysed by ketol-acid reductoisomerase: ilvC.
8) (R)-3-Hydroxy-3-methyl-2-oxopentanoate => (R)-2,3-Dihydroxy-3-methylpentanoate. (R)-2,3-Dihydroxy-3-methylpentanoate + NADP+ <=> (R)-3-Hydroxy-3-methyl-2-oxopentanoate + NADPH + H+ (R05068, EC 1.1.1.86). Catalysed by ketol-acid reductoisomerase: ilvC.
9) (R)-2,3-Dihydroxy-3-methylpentanoate => (S)-3-Methyl-2-oxopentanoic acid. (R)-2,3-Dihydroxy-3-methylpentanoate <=> (S)-3-Methyl-2-oxopentanoic acid + H2O (R05070, EC 4.2.1.9). Catalysed by dihydroxy-acid dehydratase: ilvD.
10) (S)-3-Methyl-2-oxopentanoic acid <=> L-Isoleucine. L-Isoleucine + 2-Oxoglutarate <=> (S)-3-Methyl-2-oxopentanoic acid + L-Glutamate (R02199, EC 2.6.1.42). Catalysed by branched-chain amino acid aminotransferase: GJT83_01010.

[Reaction sequence 2 (genes listed for only part of it)]
1) L-Aspartate => 4-Phospho-L-aspartate. ATP + L-Aspartate <=> ADP + 4-Phospho-L-aspartate (R00480, EC 2.7.2.4). Catalysed by bifunctional aspartokinase / homoserine dehydrogenase 1: thrA (GJT83_02040).
2) 4-Phospho-L-aspartate => L-Aspartate 4-semialdehyde. L-Aspartate 4-semialdehyde + Orthophosphate + NADP+ <=> 4-Phospho-L-aspartate + NADPH + H+ (R02291, EC 1.2.1.11). Catalysed by aspartate-semialdehyde dehydrogenase: asd (GJT83_01785).
3) L-Aspartate 4-semialdehyde => L-Homoserine. L-Homoserine + NAD+ <=> L-Aspartate 4-semialdehyde + NADH + H+ (R01773, EC 1.1.1.3). Catalysed by bifunctional aspartokinase / homoserine dehydrogenase 1: thrA. Alternatively: L-Homoserine + NADP+ <=> L-Aspartate 4-semialdehyde + NADPH + H+ (R01775, EC 1.1.1.3). Catalysed by bifunctional aspartokinase / homoserine dehydrogenase 1: thrA.
4) L-Homoserine => O-Succinyl-L-homoserine. Succinyl-CoA + L-Homoserine <=> CoA + O-Succinyl-L-homoserine (R01777, EC 2.3.1.46). Catalysed by homoserine O-succinyltransferase/O-acetyltransferase: metA (GJT83_01175).
5) O-Succinyl-L-homoserine => L-Cystathionine. O-Succinyl-L-homoserine + L-Cysteine <=> L-Cystathionine + Succinate (R03260, EC 2.5.1.48). Catalysed by cystathionine gamma-synthase: metB (GJT83_00080).
6) From the product of step 3: L-Homoserine => O-Phospho-L-homoserine. ATP + L-Homoserine <=> ADP + O-Phospho-L-homoserine (R01771, EC 2.7.1.39). Catalysed by homoserine kinase: thrB (GJT83_02035).
7) O-Phospho-L-homoserine => L-Cystathionine. Reaction R13363. No gene is listed for this step.
8) L-Cystathionine => L-Homocysteine. L-Cystathionine + H2O <=> L-Homocysteine + Ammonia + Pyruvate (R01286, EC 4.4.1.13). Catalysed by cysteine-S-conjugate beta-lyase: GJT83_02285.
9) L-Homocysteine => L-Methionine. 5-Methyltetrahydropteroyltri-L-glutamate + L-Homocysteine <=> Tetrahydropteroyltri-L-glutamate + L-Methionine (R04405, EC 2.1.1.14). Catalysed by 5-methyltetrahydropteroyltriglutamate--homocysteine methyltransferase: metE (GJT83_00195).

[Reaction sequence 3]
1) Phosphoenolpyruvate + D-Erythrose 4-phosphate => 2-Dehydro-3-deoxy-D-arabino-heptonate 7-phosphate. Phosphoenolpyruvate + D-Erythrose 4-phosphate + H2O <=> 2-Dehydro-3-deoxy-D-arabino-heptonate 7-phosphate + Orthophosphate (R01826, EC 2.5.1.54). Catalysed by 3-deoxy-7-phosphoheptulonate synthase: GJT83_02050.
2) 2-Dehydro-3-deoxy-D-arabino-heptonate 7-phosphate => 3-Dehydroquinate. 2-Dehydro-3-deoxy-D-arabino-heptonate 7-phosphate <=> 3-Dehydroquinate + Orthophosphate (R03083, EC 4.2.3.4). Catalysed by 3-dehydroquinate synthase: aroB (GJT83_01835).
3) 3-Dehydroquinate => 3-Dehydroshikimate. 3-Dehydroquinate <=> 3-Dehydroshikimate + H2O (R03084, EC 4.2.1.10). Catalysed by 3-dehydroquinate dehydratase II: aroQ (GJT83_00030).
4) 3-Dehydroshikimate => Shikimate. Shikimate + NADP+ <=> 3-Dehydroshikimate + NADPH + H+ (R02413, EC 1.1.1.25). Catalysed by shikimate dehydrogenase: aroE (GJT83_01340).
5) Shikimate => Shikimate 3-phosphate. ATP + Shikimate <=> ADP + Shikimate 3-phosphate (R02412, EC 2.7.1.71). Catalysed by shikimate kinase: aroK (GJT83_01830).
6) Shikimate 3-phosphate => 5-O-(1-Carboxyvinyl)-3-phosphoshikimate. Phosphoenolpyruvate + Shikimate 3-phosphate <=> Orthophosphate + 5-O-(1-Carboxyvinyl)-3-phosphoshikimate (R03460, EC 2.5.1.19). Catalysed by 3-phosphoshikimate 1-carboxyvinyltransferase: aroA (GJT83_01570).
7) 5-O-(1-Carboxyvinyl)-3-phosphoshikimate => Chorismate. 5-O-(1-Carboxyvinyl)-3-phosphoshikimate <=> Chorismate + Orthophosphate (R01714, EC 4.2.3.5). Catalysed by chorismate synthase: aroC (GJT83_00820).

[Reaction sequence 4]
1) Chorismate => Anthranilate. Chorismate + Ammonia <=> Anthranilate + Pyruvate + H2O (R00985, EC 4.1.3.27). Catalysed by anthranilate synthase component I: GJT83_00520; anthranilate synthase component II: GJT83_00515. Alternatively: Chorismate + L-Glutamine <=> Anthranilate + Pyruvate + L-Glutamate (R00986, EC 4.1.3.27). Catalysed by anthranilate synthase component I: GJT83_00520; anthranilate synthase component II: GJT83_00515.
2) Anthranilate => N-(5-Phospho-D-ribosyl)anthranilate. N-(5-Phospho-D-ribosyl)anthranilate + Diphosphate <=> Anthranilate + 5-Phospho-alpha-D-ribose 1-diphosphate (R01073, EC 2.4.2.18). Catalysed by anthranilate phosphoribosyltransferase: trpD (GJT83_00510).
3) N-(5-Phospho-D-ribosyl)anthranilate <=> 1-(2-Carboxyphenylamino)-1-deoxy-D-ribulose 5-phosphate (R03509, EC 5.3.1.24). Catalysed by indole-3-glycerol phosphate synthase / phosphoribosylanthranilate isomerase: trpCF (GJT83_00505).
4) 1-(2-Carboxyphenylamino)-1-deoxy-D-ribulose 5-phosphate => Indoleglycerol phosphate. 1-(2-Carboxyphenylamino)-1-deoxy-D-ribulose 5-phosphate <=> Indoleglycerol phosphate + CO2 + H2O (R03508, EC 4.1.1.48). Catalysed by indole-3-glycerol phosphate synthase / phosphoribosylanthranilate isomerase: trpCF.
5) Indoleglycerol phosphate => L-Tryptophan. L-Serine + Indoleglycerol phosphate <=> L-Tryptophan + D-Glyceraldehyde 3-phosphate + H2O (R02722, EC 4.2.1.20). Catalysed by tryptophan synthase alpha chain: trpA (GJT83_00495); tryptophan synthase beta chain: trpB (GJT83_00500).

[Reaction sequence 5]
1) Glycerone phosphate <=> D-Glyceraldehyde 3-phosphate. D-Glyceraldehyde 3-phosphate <=> Glycerone phosphate (R01015, EC 5.3.1.1). Catalysed by triosephosphate isomerase (TIM): GJT83_01040.
2) D-Glyceraldehyde 3-phosphate <=> 3-Phospho-D-glyceroyl phosphate. D-Glyceraldehyde 3-phosphate + Orthophosphate + NAD+ <=> 3-Phospho-D-glyceroyl phosphate + NADH + H+ (R01061, EC 1.2.1.12). Catalysed by glyceraldehyde 3-phosphate dehydrogenase (phosphorylating): gap (GJT83_00480).
3) 3-Phospho-D-glyceroyl phosphate <=> 3-Phospho-D-glycerate. ATP + 3-Phospho-D-glycerate <=> ADP + 3-Phospho-D-glyceroyl phosphate (R01512, EC 2.7.2.3). Catalysed by phosphoglycerate kinase: pgk (GJT83_00690).
4) 3-Phospho-D-glycerate <=> 2-Phospho-D-glycerate. 2-Phospho-D-glycerate <=> 3-Phospho-D-glycerate (R01518, EC 5.4.2.11). Catalysed by 2,3-bisphosphoglycerate-dependent phosphoglycerate mutase: gpmA (GJT83_00350).
5) 2-Phospho-D-glycerate <=> Phosphoenolpyruvate. 2-Phospho-D-glycerate <=> Phosphoenolpyruvate + H2O (R00658, EC 4.2.1.11). Catalysed by enolase 1/2/3: GJT83_02380.
6) Phosphoenolpyruvate => Pyruvate. ATP + Pyruvate <=> ADP + Phosphoenolpyruvate (R00200, EC 2.7.1.40). Catalysed by pyruvate kinase: pykF (GJT83_01905).

[Reaction sequence 6 (genes listed for only part of it)]
1) L-Aspartate => 4-Phospho-L-aspartate. Reaction R00480 (thrA), as in step 1 of reaction sequence 2.
2) 4-Phospho-L-aspartate => L-Aspartate 4-semialdehyde. Reaction R02291 (asd), as in step 2 of reaction sequence 2.
3) L-Aspartate 4-semialdehyde => (2S,4S)-4-Hydroxy-2,3,4,5-tetrahydrodipicolinate. L-Aspartate 4-semialdehyde + Pyruvate <=> (2S,4S)-4-Hydroxy-2,3,4,5-tetrahydrodipicolinate + H2O (R10147, EC 4.3.3.7). Catalysed by 4-hydroxy-tetrahydrodipicolinate synthase: dapA (GJT83_00295).
4) (2S,4S)-4-Hydroxy-2,3,4,5-tetrahydrodipicolinate => 2,3,4,5-Tetrahydrodipicolinate. 2,3,4,5-Tetrahydrodipicolinate + NAD+ + H2O <=> (2S,4S)-4-Hydroxy-2,3,4,5-tetrahydrodipicolinate + NADH + H+ (R04198, EC 1.17.1.8). Catalysed by 4-hydroxy-tetrahydrodipicolinate reductase: dapB (GJT83_00325). Alternatively: 2,3,4,5-Tetrahydrodipicolinate + NADP+ + H2O <=> (2S,4S)-4-Hydroxy-2,3,4,5-tetrahydrodipicolinate + NADPH + H+ (R04199, EC 1.17.1.8). Catalysed by 4-hydroxy-tetrahydrodipicolinate reductase: dapB.
5) 2,3,4,5-Tetrahydrodipicolinate => N-Succinyl-2-L-amino-6-oxoheptanedioate. Succinyl-CoA + 2,3,4,5-Tetrahydrodipicolinate + H2O <=> CoA + N-Succinyl-2-L-amino-6-oxoheptanedioate (R04365, EC 2.3.1.117). Catalysed by 2,3,4,5-tetrahydropyridine-2,6-dicarboxylate N-succinyltransferase: dapD (GJT83_00200).
6) N-Succinyl-2-L-amino-6-oxoheptanedioate => N-Succinyl-LL-2,6-diaminoheptanedioate. Reaction R04475. No gene is listed for this step.
7) N-Succinyl-LL-2,6-diaminoheptanedioate => LL-2,6-Diaminoheptanedioate. N-Succinyl-LL-2,6-diaminoheptanedioate + H2O <=> Succinate + LL-2,6-Diaminoheptanedioate (R02734, EC 3.5.1.18). Catalysed by succinyl-diaminopimelate desuccinylase: dapE (GJT83_01135).
8) LL-2,6-Diaminoheptanedioate <=> meso-2,6-Diaminoheptanedioate (R02735, EC 5.1.1.7). Catalysed by diaminopimelate epimerase: dapF (GJT83_01070).
9) meso-2,6-Diaminoheptanedioate => L-Lysine. meso-2,6-Diaminoheptanedioate <=> L-Lysine + CO2 (R00451, EC 4.1.1.20). Catalysed by diaminopimelate decarboxylase: lysA (GJT83_02250).

[Reaction sequence 7 (genes listed for only part of it)]
1) 5-Phospho-alpha-D-ribose 1-diphosphate => 1-(5-Phospho-D-ribosyl)-ATP. 1-(5-Phospho-D-ribosyl)-ATP + Diphosphate <=> ATP + 5-Phospho-alpha-D-ribose 1-diphosphate (R01071, EC 2.4.2.17). Catalysed by ATP phosphoribosyltransferase: hisG (GJT83_00660).
2) 1-(5-Phospho-D-ribosyl)-ATP => Phosphoribosyl-AMP. 1-(5-Phospho-D-ribosyl)-ATP + H2O <=> Phosphoribosyl-AMP + Diphosphate (R04035, EC 3.6.1.31). Catalysed by phosphoribosyl-AMP cyclohydrolase / phosphoribosyl-ATP pyrophosphohydrolase: GJT83_00630.
3) Phosphoribosyl-AMP => 5-(5-Phospho-D-ribosylaminoformimino)-1-(5-phosphoribosyl)-imidazole-4-carboxamide. Phosphoribosyl-AMP + H2O <=> 5-(5-Phospho-D-ribosylaminoformimino)-1-(5-phosphoribosyl)-imidazole-4-carboxamide (R04037, EC 3.5.4.19). Catalysed by phosphoribosyl-AMP cyclohydrolase / phosphoribosyl-ATP pyrophosphohydrolase: GJT83_00630.
4) 5-(5-Phospho-D-ribosylaminoformimino)-1-(5-phosphoribosyl)-imidazole-4-carboxamide <=> N-(5'-Phospho-D-1'-ribulosylformimino)-5-amino-1-(5''-phospho-D-ribosyl)-4-imidazolecarboxamide (R04640, EC 5.3.1.16). Catalysed by phosphoribosylformimino-5-aminoimidazole carboxamide ribotide isomerase: hisA (GJT83_00640).
5) N-(5'-Phospho-D-1'-ribulosylformimino)-5-amino-1-(5''-phospho-D-ribosyl)-4-imidazolecarboxamide => D-erythro-1-(Imidazol-4-yl)glycerol 3-phosphate. N-(5'-Phospho-D-1'-ribulosylformimino)-5-amino-1-(5''-phospho-D-ribosyl)-4-imidazolecarboxamide + L-Glutamine <=> D-erythro-1-(Imidazol-4-yl)glycerol 3-phosphate + 1-(5'-Phosphoribosyl)-5-amino-4-imidazolecarboxamide + L-Glutamate (R04558, EC 4.3.2.10). Catalysed by imidazole glycerol-phosphate synthase subunit HisF: hisF (GJT83_00635); imidazole glycerol-phosphate synthase subunit HisH: hisH (GJT83_00645).
6) D-erythro-1-(Imidazol-4-yl)glycerol 3-phosphate => 3-(Imidazol-4-yl)-2-oxopropyl phosphate. D-erythro-1-(Imidazol-4-yl)glycerol 3-phosphate <=> 3-(Imidazol-4-yl)-2-oxopropyl phosphate + H2O (R03457, EC 4.2.1.19). Catalysed by imidazoleglycerol-phosphate dehydratase / histidinol-phosphatase: hisB (GJT83_00650).
7) 3-(Imidazol-4-yl)-2-oxopropyl phosphate => L-Histidinol phosphate. Reaction R03243. No gene is listed for this step.
8) L-Histidinol phosphate => L-Histidinol. L-Histidinol phosphate + H2O <=> L-Histidinol + Orthophosphate (R03013, EC 3.1.3.15). Catalysed by imidazoleglycerol-phosphate dehydratase / histidinol-phosphatase: hisB.
9) L-Histidinol => L-Histidinal. L-Histidinol + NAD+ <=> L-Histidinal + NADH + H+ (R03012, EC 1.1.1.23). Catalysed by histidinol dehydrogenase: hisC (GJT83_00655).
10) L-Histidinal => L-Histidine. L-Histidinal + H2O + NAD+ <=> L-Histidine + NADH + H+ (R01163, EC 1.1.1.23). Catalysed by histidinol dehydrogenase: hisC.

[Reaction sequence 8 (genes listed for only part of it)]
1) D-Fructose 6-phosphate + D-Glyceraldehyde 3-phosphate <=> D-Erythrose 4-phosphate + D-Xylulose 5-phosphate (R01067, EC 2.2.1.1). Catalysed by transketolase: tkt (GJT83_00695).
2) D-Erythrose 4-phosphate + D-Fructose 6-phosphate <=> Sedoheptulose 7-phosphate + D-Glyceraldehyde 3-phosphate. Reaction R08575. No gene is listed for this step.
3) Sedoheptulose 7-phosphate + D-Glyceraldehyde 3-phosphate <=> D-Ribose 5-phosphate + D-Xylulose 5-phosphate (R01641, EC 2.2.1.1). Catalysed by transketolase: tkt.
4) D-Xylulose 5-phosphate <=> D-Ribulose 5-phosphate. D-Ribulose 5-phosphate <=> D-Xylulose 5-phosphate (R01529, EC 5.1.3.1). Catalysed by ribulose-phosphate 3-epimerase: rpe (GJT83_01840).
5) D-Ribulose 5-phosphate <=> D-Ribose 5-phosphate. D-Ribose 5-phosphate <=> D-Ribulose 5-phosphate (R01056, EC 5.3.1.6). Catalysed by ribose 5-phosphate isomerase A: rpiA (GJT83_01065).

[Reaction sequence 9 (genes listed for only part of it)]
1) Pyruvate => (R)-2-Methylmalate. Reaction R07399. No gene is listed for this step.
2) (R)-2-Methylmalate => 2-Methylmaleate. (R)-2-Methylmalate <=> 2-Methylmaleate + H2O (R03896, EC 4.2.1.35). Catalysed by 3-isopropylmalate/(R)-2-methylmalate dehydratase large subunit: leuC (GJT83_00280); 3-isopropylmalate/(R)-2-methylmalate dehydratase small subunit: leuD (GJT83_00285).
3) 2-Methylmaleate => D-erythro-3-Methylmalate. 2-Methylmaleate + H2O <=> D-erythro-3-Methylmalate (R03898, EC 4.2.1.35). Catalysed by 3-isopropylmalate/(R)-2-methylmalate dehydratase large subunit: leuC; 3-isopropylmalate/(R)-2-methylmalate dehydratase small subunit: leuD.
4) D-erythro-3-Methylmalate => 2-Oxobutanoate. 2-Oxobutanoate + CO2 + NADH + H+ <=> D-erythro-3-Methylmalate + NAD+ (R00994, EC 1.1.1.85). Catalysed by 3-isopropylmalate dehydrogenase: leuB (GJT83_00275).

[Reaction sequence 10 (genes listed for only part of it)]
1) Chorismate <=> Prephenate (R01715, EC 5.4.99.5). Catalysed by chorismate mutase / prephenate dehydratase: GJT83_02455; chorismate mutase / prephenate dehydrogenase: tyrA (GJT83_02055).
2) Prephenate => Phenylpyruvate. Prephenate <=> Phenylpyruvate + H2O + CO2 (R01373, EC 4.2.1.51). Catalysed by chorismate mutase / prephenate dehydratase: GJT83_02455.
3) Phenylpyruvate => L-Phenylalanine. Reaction R00694. No gene is listed for this step.

[Reaction sequence 11 (genes listed for only part of it)]
1) D-Ribulose 5-phosphate + Formaldehyde <=> D-arabino-Hex-3-ulose 6-phosphate. Reaction R05338. No gene is listed for this step.
2) D-arabino-Hex-3-ulose 6-phosphate <=> D-Fructose 6-phosphate. Reaction R05339. No gene is listed for this step.
3) D-Fructose 6-phosphate <=> D-Fructose 1,6-bisphosphate. ATP + D-Fructose 6-phosphate <=> ADP + D-Fructose 1,6-bisphosphate (R00756, EC 2.7.1.11). Catalysed by 6-phosphofructokinase 1: pfkA (GJT83_00315).
4) D-Fructose 1,6-bisphosphate <=> D-Glyceraldehyde 3-phosphate. D-Fructose 1,6-bisphosphate <=> Glycerone phosphate + D-Glyceraldehyde 3-phosphate (R01068, EC 4.1.2.13). Catalysed by fructose-bisphosphate aldolase, class II: fbaA (GJT83_00685).

[Further reactions]
L-Methionine => S-Adenosyl-L-methionine. Orthophosphate + Diphosphate + S-Adenosyl-L-methionine <=> ATP + L-Methionine + H2O (R00177, EC 2.5.1.6). Catalysed by S-adenosylmethionine synthetase: metK (GJT83_00700).
Carbamoyl phosphate + L-Ornithine => L-Citrulline. Carbamoyl phosphate + L-Ornithine <=> Orthophosphate + L-Citrulline (R01398, EC 2.1.3.3). Catalysed by ornithine carbamoyltransferase: argF (GJT83_00785).
O-Phospho-L-homoserine => L-Threonine. O-Phospho-L-homoserine + H2O <=> L-Threonine + Orthophosphate (R01466, EC 4.2.3.1). Catalysed by threonine synthase: thrC (GJT83_02030).
3-Phosphonooxypyruvate <=> O-Phospho-L-serine. O-Phospho-L-serine + 2-Oxoglutarate <=> 3-Phosphonooxypyruvate + L-Glutamate (R04173, EC 2.6.1.52). Catalysed by phosphoserine aminotransferase: serC (GJT83_01575).
Prephenate => 3-(4-Hydroxyphenyl)pyruvate. Prephenate + NAD+ <=> 3-(4-Hydroxyphenyl)pyruvate + CO2 + NADH + H+ (R01728, EC 1.3.1.12). Catalysed by chorismate mutase / prephenate dehydrogenase: tyrA.
L-Arogenate => L-Phenylalanine. L-Arogenate <=> L-Phenylalanine + H2O + CO2 (R00691, EC 4.2.1.51). Catalysed by chorismate mutase / prephenate dehydratase: GJT83_02455.
D-Ribose 5-phosphate => 5-Phospho-alpha-D-ribose 1-diphosphate. ATP + D-Ribose 5-phosphate <=> AMP + 5-Phospho-alpha-D-ribose 1-diphosphate (R01049, EC 2.7.6.1). Catalysed by ribose-phosphate pyrophosphokinase: prs (GJT83_00535).
3-Methyl-2-oxobutanoic acid => alpha-Isopropylmalate. alpha-Isopropylmalate + CoA <=> Acetyl-CoA + 3-Methyl-2-oxobutanoic acid + H2O (R01213, EC 2.3.3.13). Catalysed by 2-isopropylmalate synthase: leuA (GJT83_00270).
alpha-Isopropylmalate => (2R,3S)-3-Isopropylmalate. (2R,3S)-3-Isopropylmalate <=> alpha-Isopropylmalate (R10170, EC 4.2.1.33). Catalysed by 3-isopropylmalate/(R)-2-methylmalate dehydratase large subunit: leuC; 3-isopropylmalate/(R)-2-methylmalate dehydratase small subunit: leuD.
(2R,3S)-3-Isopropylmalate => 4-Methyl-2-oxopentanoate. (2R,3S)-3-Isopropylmalate + NAD+ <=> 4-Methyl-2-oxopentanoate + CO2 + NADH + H+ (R10052, EC 1.1.1.85). Catalysed by 3-isopropylmalate dehydrogenase: leuB.
Glycine <=> L-Serine. 5,10-Methylenetetrahydrofolate + Glycine + H2O <=> Tetrahydrofolate + L-Serine (R00945, EC 2.1.2.1). Catalysed by glycine hydroxymethyltransferase: GJT83_00245.
L-Histidinol => L-Histidine. L-Histidinol + 2 NAD+ + H2O <=> L-Histidine + 2 NADH + 2 H+ (R01158, EC 1.1.1.23). Catalysed by histidinol dehydrogenase: hisC.
L-Leucine <=> 4-Methyl-2-oxopentanoate. L-Leucine + 2-Oxoglutarate <=> 4-Methyl-2-oxopentanoate + L-Glutamate (R01090, EC 2.6.1.42). Catalysed by branched-chain amino acid aminotransferase: GJT83_01010.

The pathway described above: Biosynthesis of amino acids - Enterobacteriaceae endosymbiont of Plateumaris pusilla
KEGG pathway eep01230
Class: Pathway map

[Modules complete in this genome]
Valine/isoleucine biosynthesis, pyruvate => valine / 2-oxobutanoate => isoleucine (M00019)
Shikimate pathway, phosphoenolpyruvate + erythrose-4P => chorismate (M00022)
Tryptophan biosynthesis, chorismate => tryptophan (M00023)
Glycolysis, core module involving three-carbon compounds (M00002)
PRPP biosynthesis, ribose-5P => PRPP (M00005)
Methionine biosynthesis, aspartate => homoserine => methionine (M00017)
Threonine biosynthesis, aspartate => homoserine => threonine (M00018)
Leucine biosynthesis, 2-oxoisovalerate => 2-oxoisocaproate (M00432)
